Biotin metabolism in an organism or community that the file does not name
Subsystem of P. vulgatus ATCC 8482 (complicatedZ/CGP), a genome-scale metabolic model of an organism or community that the file does not name. It holds 7 reactions and 5 genes.
The model file names no subsystems; reactions are grouped by the subsystem or pathway that their identifiers have in BiGG, VMH, KEGG or MetaCyc, so a group may be only a fragment of its pathway.

1. Biotin:CoA ligase (AMP-forming) (rxn00792_c0), EC 6.2.1.11, 6.3.4.10, 6.3.4.11
   ATP + BIOT => PPi + Biotinyl-5-AMP  (cytosol)
   Genes: AOEDCJNG_01948

2. Biotinyl-5'-AMP:apo-[carboxylase] ligase (AMP-forming) (rxn06864_c0), EC 6.3.4.10, 6.3.4.11, 6.3.4.15
   Biotinyl-5-AMP + Apo-[carboxylase] <=> AMP + H+ + Holo-[carboxylase]  (cytosol)
   Genes: AOEDCJNG_01948

3. 6-Carboxyhexanoyl-CoA:L-alanine C-carboxyhexanoyltransferase (decarboxylating) (rxn02297_c0), EC 2.3.1.47
   L-Alanine + H+ + Pimeloyl-CoA => CoA + CO2 + 8-Amino-7-oxononanoate  (cytosol)
   Genes: AOEDCJNG_02873

4. S-Adenosyl-L-methionine:8-amino-7-oxononanoate aminotransferase (rxn02312_c0), EC 2.6.1.62
   S-Adenosyl-L-methionine + 8-Amino-7-oxononanoate <=> 7-8-Diaminononanoate + S-Adenosyl-4-methylthio-2-oxobutanoate  (cytosol)
   Genes: AOEDCJNG_02872

5. 7,8-Diaminononanoate:carbon-dioxide cyclo-ligase (rxn02277_c0), EC 6.3.3.3
   ATP + CO2 + 7-8-Diaminononanoate => ADP + Phosphate + 3 H+ + Dethiobiotin  (cytosol)
   Genes: AOEDCJNG_02876

6. pimelyl-[acyl-carrier protein] methyl ester hydrolase (rxn16573_c0), EC 3.1.1.85
   H2O + O-[S-(6-methoxycarbonylhexanoyl)pantetheine-4'-phosphoryl]-L-serine(1-) residue <=> Methanol + 7-Hydroxy-7-oxoheptanoyl-[acyl-carrier protein]  (cytosol)
   Genes: AOEDCJNG_02874

7. RXN-11484 (rxn21864_c0), EC 2.3.1.47
   L-Alanine + H+ + 7-Hydroxy-7-oxoheptanoyl-[acyl-carrier protein] => CO2 + 8-Amino-7-oxononanoate + ACP  (cytosol)
   Genes: AOEDCJNG_02873

Genes: AOEDCJNG_01948, AOEDCJNG_02872, AOEDCJNG_02876, AOEDCJNG_02873, AOEDCJNG_02874